One subsystem of m9-EX_sbt__D_e:10.0-EX_arg__L_e:10.0Context_Model (extrevaro/e-merlin), a genome-scale metabolic model of Escherichia coli str. K-12 substr. MG1655: 7 reactions and 8 genes.
The model file names no subsystems; reactions are grouped by the subsystem or pathway that their identifiers have in BiGG, VMH, KEGG or MetaCyc, so a group may be only a fragment of its pathway.

- S-Adenosyl-L-homocysteine + H2O => Adenine + S-Ribosyl-L-homocysteine in the cytosol. S-adenosylhomocysteine nucleosidase (EC 3.2.2.9), encoded by mtn [b0159].
- S-Ribosyl-L-homocysteine => 4,5-dihydroxy-2,3-pentanedione + L-Homocysteine in the cytosol. S-ribosylhomocysteine cleavage enzyme (EC 4.4.1.21), encoded by luxS [b2687].
- 4,5-dihydroxy-2,3-pentanedione => (2R,4S)-2-methyl-2,4-dihydroxydihydrofuran-3-one in the cytosol. 4,5-dihydroxy-2,3-pentanedione cyclization (spontaneous), spontaneous (no gene).
- H2O + (2R,4S)-2-methyl-2,4-dihydroxydihydrofuran-3-one => (2R,4S)-2-methyl-2,3,3,4-tetrahydroxytetrahydrofuran in the cytosol. (2R,4S)-2-methyl-2,3,3,4-tetrahydroxytetrahydrofuran synthesis (spontaneous), spontaneous (no gene).
- 5-Methyltetrahydrofolate + L-Homocysteine => H+ + L-Methionine + 5,6,7,8-Tetrahydrofolate in the cytosol. Methionine synthase (EC 2.1.1.13), encoded by metE [b3829] or metH [b4019].
- ATP C10H12N5O13P3 + H2O + L-Methionine => S-Adenosyl-L-methionine + Phosphate + Diphosphate in the cytosol. Methionine adenosyltransferase (EC 2.5.1.6), encoded by metK [b2942].
- L-methionine-R-sulfoxide + Reduced thioredoxin => H2O + L-Methionine + Oxidized thioredoxin in the cytosol. L-methionine-R-sulfoxide reductase (EC 1.8.4.14), encoded by (msrB [b1778] and trxC [b2582]) or (msrB [b1778] and trxA [b3781]).

Subsystem: Methionine Metabolism